AGORA2 Staphylococcus aureus subsp aureus CIG1605: Glycerophospholipid metabolism
Organism: Staphylococcus aureus subsp aureus CIG1605
160 reactions and 22 genes.

1. 14-methyl-hexa-decanoyl-ACP[acyl-carrier-protein] transferase, EC 2.3.1.180
   14-methyl-hexa-decanoyl-ACP + CoA ⇌ acyl carrier protein + fa12coa,Anteiso-C17:0 CoA Anteisoheptadecanoyl-CoA  (cytosol)
   Genes: DH35_RS13770

2. 2-methylbutanoyl-CoA[acyl-carrier-protein] transferase, EC 2.3.1.180
   2-methylbutanoyl-CoA(4-) + acyl carrier protein ⇌ 2-methylbutanoyl-ACP,2-methylbutyryl-ACP + CoA  (cytosol)
   Genes: DH35_RS13770

3. 12-methyl-tetra-decanoyl-ACP[acyl-carrier-protein] transferase, EC 2.3.1.180
   12-methyl-tetra-decanoyl-ACP + CoA ⇌ acyl carrier protein + fa4coa,Anteiso-C15:0 CoA Anteisopentadecanoyl-CoA  (cytosol)
   Genes: DH35_RS13770

4. 2-methylpropionyl-CoA[acyl-carrier-protein] transferase, EC 2.3.1.180
   acyl carrier protein + isobutyryl-CoA(4-) ⇌ 2-methylpropionyl-ACP,isobutyryl-ACP + CoA  (cytosol)
   Genes: DH35_RS13770

5. 14-methyl-pentadecanoyl-ACP[acyl-carrier-protein] transferase, EC 2.3.1.180
   14-methyl-pentadecanoyl-ACP + CoA ⇌ acyl carrier protein + fa6coa,Iso-C16:0 CoA Isohexadecanoyl-CoA  (cytosol)
   Genes: DH35_RS13770

6. 15-methyl-hexa-decanoyl-ACP[acyl-carrier-protein] transferase, EC 2.3.1.180
   15-methyl-hexa-decanoyl-ACP + CoA ⇌ acyl carrier protein + fa11coa, Iso-C17:0 CoA Isoheptadecanoyl-CoA  (cytosol)
   Genes: DH35_RS13770

7. 13-methyl-tetra-decanoyl-ACP[acyl-carrier-protein] transferase, EC 2.3.1.180
   13-methyl-tetra-decanoyl-ACP + CoA ⇌ acyl carrier protein + fa3coa,Iso-C15:0 CoA Isopentadecanoyl-CoA  (cytosol)
   Genes: DH35_RS13770

8. 12-methyl-tridecanoyl-ACP[acyl-carrier-protein] transferase, EC 2.3.1.180
   12-methyl-tridecanoyl-ACP + CoA ⇌ acyl carrier protein + fa1coa,Iso-C14:0 CoA Isotetradecanoyl-CoA  (cytosol)
   Genes: DH35_RS13770

9. 3-methylbutanoyl-CoA[acyl-carrier-protein] transferase, EC 2.3.1.180
   acyl carrier protein + Isovaleryl-CoA ⇌ 3-methylbutanoyl-ACP,isovaleryl-ACP + CoA  (cytosol)
   Genes: DH35_RS13770

10. hexadecanoyl-ACP[acyl-carrier-protein] transferase, EC 2.3.1.180
   CoA + Palmitoyl-ACP (n-C16:0ACP) ⇌ acyl carrier protein + Palmitoyl-CoA (n-C16:0CoA)  (cytosol)
   Genes: DH35_RS13770

11. stearyl-ACP[acyl-carrier-protein] transferase, EC 2.3.1.180
   CoA + Octadecanoyl-ACP (n-C18:0ACP) ⇌ acyl carrier protein + Stearoyl-CoA (n-C18:0CoA)  (cytosol)
   Genes: DH35_RS13770

12. tetradecanoyl-ACP[acyl-carrier-protein] transferase, EC 2.3.1.180
   CoA + Myristoyl-ACP (n-C14:0ACP) ⇌ acyl carrier protein + Tetradecanoyl-CoA (n-C14:0CoA)  (cytosol)
   Genes: DH35_RS13770

13. myristoyl-1-acylglycerol-3-phosphate O-acyltransferase, EC 2.3.1.51
   1-tetradecanoyl-sn-glycerol 3-phosphate + Tetradecanoyl-CoA (n-C14:0CoA) → CoA + 1,2-ditetradecanoyl-sn-glycerol 3-phosphate  (cytosol)
   Genes: DH35_RS16610

14. CDP-diacylglycerol synthetase (n-C14:0), EC 2.7.7.41
   CTP + H+ + 1,2-ditetradecanoyl-sn-glycerol 3-phosphate → CDP-1,2-ditetradecanoylglycerol + Diphosphate  (cytosol)
   Genes: DH35_RS13925

15. Phosphatidylglycerol synthase (n-C14:0), EC 2.7.8.5
   CDP-1,2-ditetradecanoylglycerol + Glycerol 3-phosphate → CMP + H+ + Phosphatidylglycerophosphate (ditetradecanoyl, n-C14:0)  (cytosol)
   Genes: DH35_RS14035

16. stearoyl-1-acylglycerol-3-phosphate O-acyltransferase, EC 2.3.1.51
   1-octadecanoyl-sn-glycerol 3-phosphate + Stearoyl-CoA (n-C18:0CoA) → CoA + 1,2-dioctadecanoyl-sn-glycerol 3-phosphate  (cytosol)
   Genes: DH35_RS16610

17. CDP-diacylglycerol synthetase (n-C18:0), EC 2.7.7.41
   CTP + H+ + 1,2-dioctadecanoyl-sn-glycerol 3-phosphate → CDP-1,2-dioctadecanoylglycerol + Diphosphate  (cytosol)
   Genes: DH35_RS13925

18. Phosphatidylglycerol synthase (n-C18:0), EC 2.7.8.5
   CDP-1,2-dioctadecanoylglycerol + Glycerol 3-phosphate → CMP + H+ + Phosphatidylglycerophosphate (dioctadecanoyl, n-C18:0)  (cytosol)
   Genes: DH35_RS14035

19. phosphatidylglycerol phosphate phosphatase (n-C18:0), EC 3.1.3.27
   H2O + Phosphatidylglycerophosphate (dioctadecanoyl, n-C18:0) → Phosphatidylglycerol (dioctadecanoyl, n-C18:0) + phosphate  (cytosol)

20. stearoyl-cardiolipin synthase, EC 2.7.8.-
   2 Phosphatidylglycerol (dioctadecanoyl, n-C18:0) ⇌ cardiolipin (tetraoctadecanoyl, n-C18:0) + Glycerol  (cytosol)
   Genes: DH35_RS14350 or DH35_RS17955

21. myristoyl-cardiolipin synthase, EC 2.7.8.-
   2 Phosphatidylglycerol (ditetradecanoyl, n-C14:0) ⇌ cardiolipin (tetratetradecanoyl, n-C14:0) + Glycerol  (cytosol)
   Genes: DH35_RS14350 or DH35_RS17955

22. palmitoyl-cardiolipin synthase, EC 2.7.8.-
   2 Phosphatidylglycerol (dihexadecanoyl, n-C16:0) ⇌ cardiolipin (tetrahexadecanoyl, n-C16:0) + Glycerol  (cytosol)
   Genes: DH35_RS17955 or DH35_RS14350

23. anteisopentadecanoyl-cardiolipin synthase, EC 2.7.8.-
   2 Phosphatidylglycerol (12-methyl-tetradecanoyl, anteiso-C15) ⇌ cardiolipin (12-methyl-tetradecanoyl, anteiso-C15) + Glycerol  (cytosol)
   Genes: DH35_RS14350 or DH35_RS17955

24. anteisoheptadecanoyl-cardiolipin synthase, EC 2.7.8.-
   2 Phosphatidylglycerol (14-methyl-hexadecanoyl, anteiso-C17) ⇌ cardiolipin (14-methyl-hexadecanoyl, anteiso-C17) + Glycerol  (cytosol)
   Genes: DH35_RS14350 or DH35_RS17955

25. isotetradecanoyl-cardiolipin synthase, EC 2.7.8.-
   2 Phosphatidylglycerol (12-methyltridecanoyl, iso-C14) ⇌ cardiolipin (12-methyl-tridecanoyl, iso-C14) + Glycerol  (cytosol)
   Genes: DH35_RS14350 or DH35_RS17955

26. isopentadecanoyl-cardiolipin synthase, EC 2.7.8.-
   2 Phosphatidylglycerol (13-methyltetradecanoyl, iso-C15) ⇌ cardiolipin (13-methyl-tetradecanoyl, iso-C15) + Glycerol  (cytosol)
   Genes: DH35_RS14350 or DH35_RS17955

27. isohexadecanoyl-cardiolipin synthase, EC 2.7.8.-
   2 Phosphatidylglycerol (14-methylpentadecanoyl, iso-C16) ⇌ cardiolipin (14-methyl-pentadecanoyl, iso-C16) + Glycerol  (cytosol)
   Genes: DH35_RS14350 or DH35_RS17955

28. isoheptadecanoyl-cardiolipin synthase, EC 2.7.8.-
   2 Phosphatidylglycerol (15-methyl-hexadecanoyl, iso-C17) ⇌ cardiolipin (15-methyl-hexadecanoyl, iso-C17) + Glycerol  (cytosol)
   Genes: DH35_RS14350 or DH35_RS17955

29. Glycerol Kinase, EC 2.7.1.30
   ATP + Glycerol → ADP + Glycerol 3-phosphate + H+  (cytosol)
   Genes: DH35_RS14115

30. glycerol-3-phosphate acyltransferase (C12:0), EC 2.3.1.15
   Dodecanoyl-ACP (n-C12:0ACP) + Glycerol 3-phosphate → 1-acyl-sn-glycerol 3-phosphate(2-) + acyl carrier protein  (cytosol)
   Genes: DH35_RS13765 and DH35_RS14530

31. 1-tetradecanoyl-sn-glycerol 3-phosphate O-acyltransferase (n-C12:0), EC 2.3.1.51
   1-acyl-sn-glycerol 3-phosphate(2-) + Dodecanoyl-ACP (n-C12:0ACP) → acyl carrier protein + 1,2-didodecanoyl-sn-glycerol 3-phosphate  (cytosol)
   Genes: DH35_RS16610

32. CDP-diacylglycerol synthetase (n-C12:0), EC 2.7.7.41
   CTP + H+ + 1,2-didodecanoyl-sn-glycerol 3-phosphate → CDP-1,2-didodecanoylglycerol + Diphosphate  (cytosol)
   Genes: DH35_RS13925

33. Phosphatidylglycerol synthase (n-C12:0), EC 2.7.8.5
   CDP-1,2-didodecanoylglycerol + Glycerol 3-phosphate → CMP + H+ + Phosphatidylglycerophosphate (didodecanoyl, n-C12:0)  (cytosol)
   Genes: DH35_RS14035

34. Lysophospholipase L1 (2-acylglycerophosphotidate, n-C12:0), EC 3.1.1.5
   1-acyl-sn-glycerol 3-phosphate(2-) + H2O → laurate + Glycerol 3-phosphate + H+  (cytosol)
   Genes: DH35_RS14125 or DH35_RS16820

35. glycerol-3-phosphate acyltransferase (C14:0), EC 2.3.1.15
   Glycerol 3-phosphate + Myristoyl-ACP (n-C14:0ACP) → 1-tetradecanoyl-sn-glycerol 3-phosphate + acyl carrier protein  (cytosol)
   Genes: DH35_RS13765 and DH35_RS14530

36. 1-tetradecanoyl-sn-glycerol 3-phosphate O-acyltransferase (n-C14:0), EC 2.3.1.51
   1-tetradecanoyl-sn-glycerol 3-phosphate + Myristoyl-ACP (n-C14:0ACP) → acyl carrier protein + 1,2-ditetradecanoyl-sn-glycerol 3-phosphate  (cytosol)
   Genes: DH35_RS16610

37. Lysophospholipase L1 (2-acylglycerophosphotidate, n-C14:0), EC 3.1.1.5
   1-tetradecanoyl-sn-glycerol 3-phosphate + H2O → Glycerol 3-phosphate + H+ + tetradecanoate (n-C14:0)  (cytosol)
   Genes: DH35_RS16820 or DH35_RS14125

38. glycerol-3-phosphate acyltransferase (C14:1), EC 2.3.1.15
   Glycerol 3-phosphate + cis-tetradec-7-enoyl-[acyl-carrier protein] (n-C14:1) → 1-tetradec-7-enoyl-sn-glycerol 3-phosphate + acyl carrier protein  (cytosol)
   Genes: DH35_RS13765 and DH35_RS14530

39. 1-tetradec-7-enoyl-sn-glycerol 3-phosphate O-acyltransferase (n-C14:1), EC 2.3.1.51
   1-tetradec-7-enoyl-sn-glycerol 3-phosphate + cis-tetradec-7-enoyl-[acyl-carrier protein] (n-C14:1) → acyl carrier protein + 1,2-ditetradec-7-enoyl-sn-glycerol 3-phosphate  (cytosol)
   Genes: DH35_RS16610

40. CDP-diacylglycerol synthetase (n-C14:1), EC 2.7.7.41
   CTP + H+ + 1,2-ditetradec-7-enoyl-sn-glycerol 3-phosphate → CDP-1,2-ditetradec-7-enoylglycerol + Diphosphate  (cytosol)
   Genes: DH35_RS13925

41. Phosphatidylglycerol synthase (n-C14:1), EC 2.7.8.5
   CDP-1,2-ditetradec-7-enoylglycerol + Glycerol 3-phosphate → CMP + H+ + Phosphatidylglycerophosphate (ditetradec-7-enoyl, n-C14:1)  (cytosol)
   Genes: DH35_RS14035

42. Lysophospholipase L1 (2-acylglycerophosphotidate, n-C14:1), EC 3.1.1.5
   1-tetradec-7-enoyl-sn-glycerol 3-phosphate + H2O → Glycerol 3-phosphate + H+ + tetradecenoate (n-C14:1)  (cytosol)
   Genes: DH35_RS16820 or DH35_RS14125

43. glycerol-3-phosphate acyltransferase (C16:0), EC 2.3.1.15
   Glycerol 3-phosphate + Palmitoyl-ACP (n-C16:0ACP) → 1-hexadecanoyl-sn-glycerol 3-phosphate + acyl carrier protein  (cytosol)
   Genes: DH35_RS13765 and DH35_RS14530

44. palmitoyl-1-acylglycerol-3-phosphate O-acyltransferase, EC 2.3.1.51
   1-hexadecanoyl-sn-glycerol 3-phosphate + Palmitoyl-CoA (n-C16:0CoA) → CoA + 1,2-dihexadecanoyl-sn-glycerol 3-phosphate  (cytosol)
   Genes: DH35_RS16610

45. CDP-diacylglycerol synthetase (n-C16:0), EC 2.7.7.41
   CTP + H+ + 1,2-dihexadecanoyl-sn-glycerol 3-phosphate → CDP-1,2-dihexadecanoylglycerol + Diphosphate  (cytosol)
   Genes: DH35_RS13925

46. Phosphatidylglycerol synthase (n-C16:0), EC 2.7.8.5
   CDP-1,2-dihexadecanoylglycerol + Glycerol 3-phosphate → CMP + H+ + Phosphatidylglycerophosphate (dihexadecanoyl, n-C16:0)  (cytosol)
   Genes: DH35_RS14035

47. 1-hexadecanoyl-sn-glycerol 3-phosphate O-acyltransferase (n-C16:0), EC 2.3.1.51
   1-hexadecanoyl-sn-glycerol 3-phosphate + Palmitoyl-ACP (n-C16:0ACP) → acyl carrier protein + 1,2-dihexadecanoyl-sn-glycerol 3-phosphate  (cytosol)
   Genes: DH35_RS16610

48. Lysophospholipase L1 (2-acylglycerophosphotidate, n-C16:0), EC 3.1.1.5
   1-hexadecanoyl-sn-glycerol 3-phosphate + H2O → Glycerol 3-phosphate + H+ + Hexadecanoate (n-C16:0)  (cytosol)
   Genes: DH35_RS16820 or DH35_RS14125

49. glycerol-3-phosphate acyltransferase (C16:1), EC 2.3.1.15
   Glycerol 3-phosphate + cis-hexadec-9-enoyl-[acyl-carrier protein] (n-C16:1) → 1-hexadec-9-enoyl-sn-glycerol 3-phosphate + acyl carrier protein  (cytosol)
   Genes: DH35_RS14530 and DH35_RS13765

50. 1-hexadec-7-enoyl-sn-glycerol 3-phosphate O-acyltransferase (n-C16:1), EC 2.3.1.51
   1-hexadec-9-enoyl-sn-glycerol 3-phosphate + cis-hexadec-9-enoyl-[acyl-carrier protein] (n-C16:1) → acyl carrier protein + 1,2-dihexadec-9-enoyl-sn-glycerol 3-phosphate  (cytosol)
   Genes: DH35_RS16610

51. CDP-diacylglycerol synthetase (n-C16:1), EC 2.7.7.41
   CTP + H+ + 1,2-dihexadec-9-enoyl-sn-glycerol 3-phosphate → CDP-1,2-dihexadec-9-enoylglycerol + Diphosphate  (cytosol)
   Genes: DH35_RS13925

52. Phosphatidylglycerol synthase (n-C16:1), EC 2.7.8.5
   CDP-1,2-dihexadec-9-enoylglycerol + Glycerol 3-phosphate → CMP + H+ + Phosphatidylglycerophosphate (dihexadec-9-enoyl, n-C16:1)  (cytosol)
   Genes: DH35_RS14035

53. Lysophospholipase L1 (2-acylglycerophosphotidate, n-C16:1), EC 3.1.1.5
   1-hexadec-9-enoyl-sn-glycerol 3-phosphate + H2O → Glycerol 3-phosphate + H+ + Hexadecenoate (n-C16:1)  (cytosol)
   Genes: DH35_RS14125 or DH35_RS16820

54. glycerol-3-phosphate acyltransferase (C18:0), EC 2.3.1.15
   Glycerol 3-phosphate + Octadecanoyl-ACP (n-C18:0ACP) → 1-octadecanoyl-sn-glycerol 3-phosphate + acyl carrier protein  (cytosol)
   Genes: DH35_RS13765 and DH35_RS14530

55. 1-octadecanoyl-sn-glycerol 3-phosphate O-acyltransferase (n-C18:0), EC 2.3.1.51
   1-octadecanoyl-sn-glycerol 3-phosphate + Octadecanoyl-ACP (n-C18:0ACP) → acyl carrier protein + 1,2-dioctadecanoyl-sn-glycerol 3-phosphate  (cytosol)
   Genes: DH35_RS16610

56. Phosphatidate phosphatase (n-C18:0), EC 3.1.3.4
   H2O + 1,2-dioctadecanoyl-sn-glycerol 3-phosphate → 1,2-Diacyl-sn-glycerol (dioctadecanoyl, n-C18:0) + phosphate  (cytosol)

57. diacylglycerol kinase (n-C18:0), EC 2.7.1.107
   1,2-Diacyl-sn-glycerol (dioctadecanoyl, n-C18:0) + ATP → ADP + H+ + 1,2-dioctadecanoyl-sn-glycerol 3-phosphate  (cytosol)
   Genes: DH35_RS15860

58. Lysophospholipase L1 (2-acylglycerophosphotidate, n-C18:0), EC 3.1.1.5
   1-octadecanoyl-sn-glycerol 3-phosphate + H2O → Glycerol 3-phosphate + H+ + octadecanoate (n-C18:0)  (cytosol)
   Genes: DH35_RS14125 or DH35_RS16820

59. glycerol-3-phosphate acyltransferase (C18:1), EC 2.3.1.15
   Glycerol 3-phosphate + cis-octadec-11-enoyl-[acyl-carrier protein] (n-C18:1) → 1-octadec-11-enoyl-sn-glycerol 3-phosphate + acyl carrier protein  (cytosol)
   Genes: DH35_RS14530 and DH35_RS13765

60. 1-octadec-7-enoyl-sn-glycerol 3-phosphate O-acyltransferase (n-C18:1), EC 2.3.1.51
   1-octadec-11-enoyl-sn-glycerol 3-phosphate + cis-octadec-11-enoyl-[acyl-carrier protein] (n-C18:1) → acyl carrier protein + 1,2-dioctadec-11-enoyl-sn-glycerol 3-phosphate  (cytosol)
   Genes: DH35_RS16610

61. CDP-diacylglycerol synthetase (n-C18:1), EC 2.7.7.41
   CTP + H+ + 1,2-dioctadec-11-enoyl-sn-glycerol 3-phosphate → CDP-1,2-dioctadec-11-enoylglycerol + Diphosphate  (cytosol)
   Genes: DH35_RS13925

62. Phosphatidylglycerol synthase (n-C18:1), EC 2.7.8.5
   CDP-1,2-dioctadec-11-enoylglycerol + Glycerol 3-phosphate → CMP + H+ + Phosphatidylglycerophosphate (dioctadec-11-enoyl, n-C18:1)  (cytosol)
   Genes: DH35_RS14035

63. Lysophospholipase L1 (2-acylglycerophosphotidate, n-C18:1), EC 3.1.1.5
   1-octadec-11-enoyl-sn-glycerol 3-phosphate + H2O → Glycerol 3-phosphate + H+ + octadecenoate (n-C18:1)  (cytosol)
   Genes: DH35_RS16820 or DH35_RS14125

64. anteisopentadecanoyl-glycerol-3-phosphate O-acyltransferase, EC 2.3.1.15
   fa4coa,Anteiso-C15:0 CoA Anteisopentadecanoyl-CoA + Glycerol 3-phosphate + H+ → 1-anteisopentadecanoyl-sn-glycerol 3-phosphate (12-methyl-tetradecanoyl, anteiso-C15) + CoA  (cytosol)
   Genes: DH35_RS14530 and DH35_RS13765

65. anteisopentadecanoyl-1-acylglycerol-3-phosphate O-acyltransferase, EC 2.3.1.51
   1-anteisopentadecanoyl-sn-glycerol 3-phosphate (12-methyl-tetradecanoyl, anteiso-C15) + fa4coa,Anteiso-C15:0 CoA Anteisopentadecanoyl-CoA → CoA + H+ + 1,2-dianteisopentadecanoyl-sn-glycerol 3-phosphate (12-methyl-tetradecanoyl, anteiso-C15)  (cytosol)
   Genes: DH35_RS16610

66. anteisopentadecanoyl-phosphatidate cytidylyltransferase, EC 2.7.7.41
   CTP + H+ + 1,2-dianteisopentadecanoyl-sn-glycerol 3-phosphate (12-methyl-tetradecanoyl, anteiso-C15) → CDP-1,2-dianteisopentadecanoylglycerol (12-methyl-tetradecanoyl, anteiso-C15) + Diphosphate  (cytosol)
   Genes: DH35_RS13925

67. anteisopentadecanoyl-CDPdiacylglycerolsn-glycerol-3-phosphate 3-phosphatidyltransferase, EC 2.7.8.5
   CDP-1,2-dianteisopentadecanoylglycerol (12-methyl-tetradecanoyl, anteiso-C15) + Glycerol 3-phosphate → CMP + H+ + Phosphatidylglycerophosphate (12-methyl-tetradecanoyl, anteiso-C15)  (cytosol)
   Genes: DH35_RS14035

68. anteisoheptadecanoyl-glycerol-3-phosphate O-acyltransferase, EC 2.3.1.15
   fa12coa,Anteiso-C17:0 CoA Anteisoheptadecanoyl-CoA + Glycerol 3-phosphate → 1-anteisoheptadecanoyl-sn-glycerol 3-phosphate (14-methyl-hexadecanoyl, anteiso-C17) + CoA  (cytosol)
   Genes: DH35_RS14530 and DH35_RS13765

69. anteisoheptadecanoyl-1-acylglycerol-3-phosphate O-acyltransferase, EC 2.3.1.51
   1-anteisoheptadecanoyl-sn-glycerol 3-phosphate (14-methyl-hexadecanoyl, anteiso-C17) + fa12coa,Anteiso-C17:0 CoA Anteisoheptadecanoyl-CoA → CoA + 1,2-dianteisoheptadecanoyl-sn-glycerol 3-phosphate (14-methyl-hexadecanoyl, anteiso-C17)  (cytosol)
   Genes: DH35_RS16610

70. anteisoheptadecanoyl-phosphatidate cytidylyltransferase, EC 2.7.7.41
   CTP + H+ + 1,2-dianteisoheptadecanoyl-sn-glycerol 3-phosphate (14-methyl-hexadecanoyl, anteiso-C17) → CDP-1,2-dianteisoheptadecanoylglycerol (14-methyl-hexadecanoyl, anteiso-C17) + Diphosphate  (cytosol)
   Genes: DH35_RS13925

71. anteisoheptadecanoyl-CDPdiacylglycerolsn-glycerol-3-phosphate 3-phosphatidyltransferase, EC 2.7.8.5
   CDP-1,2-dianteisoheptadecanoylglycerol (14-methyl-hexadecanoyl, anteiso-C17) + Glycerol 3-phosphate → CMP + H+ + Phosphatidylglycerophosphate (14-methyl-hexadecanoyl, anteiso-C17)  (cytosol)
   Genes: DH35_RS14035

72. anteisoheptadecanoyl-Phosphatidylglycerophosphate phosphohydrolase, EC 3.1.3.27
   H2O + Phosphatidylglycerophosphate (14-methyl-hexadecanoyl, anteiso-C17) → Phosphatidylglycerol (14-methyl-hexadecanoyl, anteiso-C17) + phosphate  (cytosol)

73. anteisoheptadecanoyl-CDPdiacylglycerol-serine O-phosphatidyltransferase, EC 2.7.8.8
   CDP-1,2-dianteisoheptadecanoylglycerol (14-methyl-hexadecanoyl, anteiso-C17) + L-serine → CMP + H+ + Phosphatidylserine (14-methyl-hexadecanoyl, anteiso-C17)  (cytosol)

74. anteisoheptadecanoyl-phosphatidylserine decarboxylase, EC 4.1.1.65
   H+ + Phosphatidylserine (14-methyl-hexadecanoyl, anteiso-C17) → CO2 + Phosphatidylethanolamine (14-methyl-hexadecanoyl, anteiso-C17)  (cytosol)

75. anteisoheptadecanoyl-phosphatidic acid phosphatase, EC 3.1.3.4
   H2O + 1,2-dianteisoheptadecanoyl-sn-glycerol 3-phosphate (14-methyl-hexadecanoyl, anteiso-C17) → 1,2-Dianteisoheptadecanoyl-sn-glycerol + phosphate  (cytosol)

76. anteisoheptadecanoyl-UDP-glucosyltransferase (monoglucosyl)
   1,2-Dianteisoheptadecanoyl-sn-glycerol + UDPglucose ⇌ H+ + Monoglucosyl-1,2 dianteisoheptadecanoylglycerol + UDP  (cytosol)
   Genes: DH35_RS11825

77. anteisoheptadecanoyl-UDP-glucosyltransferase (diglucosyl)
   Monoglucosyl-1,2 dianteisoheptadecanoylglycerol + UDPglucose ⇌ Diglucosyl-1,2 dianteisoheptadecanoylglycerol + H+ + UDP  (cytosol)
   Genes: DH35_RS11825

78. anteisoheptadecanoyl-Diacylglycerol kinase, EC 2.7.1.107
   1,2-Dianteisoheptadecanoyl-sn-glycerol + ATP → ADP + H+ + 1,2-dianteisoheptadecanoyl-sn-glycerol 3-phosphate (14-methyl-hexadecanoyl, anteiso-C17)  (cytosol)
   Genes: DH35_RS15860

79. isotetradecanoyl-glycerol-3-phosphate O-acyltransferase, EC 2.3.1.15
   Glycerol 3-phosphate + H+ + fa1coa,Iso-C14:0 CoA Isotetradecanoyl-CoA → 1-isotetradecanoyl-sn-glycerol 3-phosphate (12-methyl-tridecanoyl, iso-C14) + CoA  (cytosol)
   Genes: DH35_RS13765 and DH35_RS14530

80. isotetradecanoyl-1-acylglycerol-3-phosphate O-acyltransferase, EC 2.3.1.51
   1-isotetradecanoyl-sn-glycerol 3-phosphate (12-methyl-tridecanoyl, iso-C14) + fa1coa,Iso-C14:0 CoA Isotetradecanoyl-CoA → CoA + H+ + 1,2-diisotetradecanoyl-sn-glycerol 3-phosphate (12-methyl-tridecanoyl, iso-C14)  (cytosol)
   Genes: DH35_RS16610

81. isotetradecanoyl-phosphatidate cytidylyltransferase, EC 2.7.7.41
   CTP + H+ + 1,2-diisotetradecanoyl-sn-glycerol 3-phosphate (12-methyl-tridecanoyl, iso-C14) → CDP-1,2-diisotetradecanoylglycerol (12-methyl-tridecanoyl, iso-C14) + Diphosphate  (cytosol)
   Genes: DH35_RS13925

82. isotetradecanoyl-CDPdiacylglycerolsn-glycerol-3-phosphate 3-phosphatidyltransferase, EC 2.7.8.5
   CDP-1,2-diisotetradecanoylglycerol (12-methyl-tridecanoyl, iso-C14) + Glycerol 3-phosphate → CMP + H+ + Phosphatidylglycerophosphate (12-methyltridecanoyl, iso-C14)  (cytosol)
   Genes: DH35_RS14035

83. isopentadecanoyl-glycerol-3-phosphate O-acyltransferase, EC 2.3.1.15
   Glycerol 3-phosphate + H+ + fa3coa,Iso-C15:0 CoA Isopentadecanoyl-CoA → 1-isopentadecanoyl-sn-glycerol 3-phosphate (13-methyl-tetradecanoyl, iso-C15) + CoA  (cytosol)
   Genes: DH35_RS14530 and DH35_RS13765

84. isopentadecanoyl-1-acylglycerol-3-phosphate O-acyltransferase, EC 2.3.1.51
   1-isopentadecanoyl-sn-glycerol 3-phosphate (13-methyl-tetradecanoyl, iso-C15) + fa3coa,Iso-C15:0 CoA Isopentadecanoyl-CoA → CoA + H+ + 1,2-diisopentadecanoyl-sn-glycerol 3-phosphate (13-methyl-tetradecanoyl, iso-C15)  (cytosol)
   Genes: DH35_RS16610

85. isopentadecanoyl-phosphatidate cytidylyltransferase, EC 2.7.7.41
   CTP + H+ + 1,2-diisopentadecanoyl-sn-glycerol 3-phosphate (13-methyl-tetradecanoyl, iso-C15) → CDP-1,2-diisopentadecanoylglycerol (13-methyl-tetradecanoyl, iso-C15) + Diphosphate  (cytosol)
   Genes: DH35_RS13925

86. isopentadecanoyl-CDPdiacylglycerolsn-glycerol-3-phosphate 3-phosphatidyltransferase, EC 2.7.8.5
   CDP-1,2-diisopentadecanoylglycerol (13-methyl-tetradecanoyl, iso-C15) + Glycerol 3-phosphate → CMP + H+ + Phosphatidylglycerophosphate (13-methyltetradecanoyl, iso-C15)  (cytosol)
   Genes: DH35_RS14035

87. isohexadecanoyl-glycerol-3-phosphate O-acyltransferase, EC 2.3.1.15
   Glycerol 3-phosphate + H+ + fa6coa,Iso-C16:0 CoA Isohexadecanoyl-CoA → 1-isohexadecanoyl-sn-glycerol 3-phosphate (14-methyl-pentadecanoyl, iso-C16) + CoA  (cytosol)
   Genes: DH35_RS14530 and DH35_RS13765

88. isohexadecanoyl-1-acylglycerol-3-phosphate O-acyltransferase, EC 2.3.1.51
   1-isohexadecanoyl-sn-glycerol 3-phosphate (14-methyl-pentadecanoyl, iso-C16) + fa6coa,Iso-C16:0 CoA Isohexadecanoyl-CoA → CoA + H+ + 1,2-diisohexadecanoyl-sn-glycerol 3-phosphate (14-methyl-pentadecanoyl, iso-C16)  (cytosol)
   Genes: DH35_RS16610

89. isohexadecanoyl-phosphatidate cytidylyltransferase, EC 2.7.7.41
   CTP + H+ + 1,2-diisohexadecanoyl-sn-glycerol 3-phosphate (14-methyl-pentadecanoyl, iso-C16) → CDP-1,2-diisohexadecanoylglycerol (14-methyl-pentadecanoyl, iso-C16) + Diphosphate  (cytosol)
   Genes: DH35_RS13925

90. isohexadecanoyl-CDPdiacylglycerolsn-glycerol-3-phosphate 3-phosphatidyltransferase, EC 2.7.8.5
   CDP-1,2-diisohexadecanoylglycerol (14-methyl-pentadecanoyl, iso-C16) + Glycerol 3-phosphate → CMP + H+ + Phosphatidylglycerophosphate (14-methylpentadecanoyl, iso-C16)  (cytosol)
   Genes: DH35_RS14035

91. isoheptadecanoyl-glycerol-3-phosphate O-acyltransferase, EC 2.3.1.15
   Glycerol 3-phosphate + fa11coa, Iso-C17:0 CoA Isoheptadecanoyl-CoA → 1-isoheptadecanoyl-sn-glycerol 3-phosphate (15-methyl-hexadecanoyl, iso-C17) + CoA  (cytosol)
   Genes: DH35_RS14530 and DH35_RS13765

92. isoheptadecanoyl-1-acylglycerol-3-phosphate O-acyltransferase, EC 2.3.1.51
   1-isoheptadecanoyl-sn-glycerol 3-phosphate (15-methyl-hexadecanoyl, iso-C17) + fa11coa, Iso-C17:0 CoA Isoheptadecanoyl-CoA → CoA + 1,2-diisoheptadecanoyl-sn-glycerol 3-phosphate (15-methyl-hexadecanoyl, iso-C17)  (cytosol)
   Genes: DH35_RS16610

93. isoheptadecanoyl-phosphatidate cytidylyltransferase, EC 2.7.7.41
   CTP + H+ + 1,2-diisoheptadecanoyl-sn-glycerol 3-phosphate (15-methyl-hexadecanoyl, iso-C17) → CDP-1,2-diisoheptadecanoylglycerol (15-methyl-hexadecanoyl, iso-C17) + Diphosphate  (cytosol)
   Genes: DH35_RS13925

94. isoheptadecanoyl-CDPdiacylglycerolsn-glycerol-3-phosphate 3-phosphatidyltransferase, EC 2.7.8.5
   CDP-1,2-diisoheptadecanoylglycerol (15-methyl-hexadecanoyl, iso-C17) + Glycerol 3-phosphate → CMP + H+ + Phosphatidylglycerophosphate (15-methyl-hexadecanoyl, iso-C17)  (cytosol)
   Genes: DH35_RS14035

95. isoheptadecanoyl-Phosphatidylglycerophosphate phosphohydrolase, EC 3.1.3.27
   H2O + Phosphatidylglycerophosphate (15-methyl-hexadecanoyl, iso-C17) → Phosphatidylglycerol (15-methyl-hexadecanoyl, iso-C17) + phosphate  (cytosol)

96. isoheptadecanoyl-CDPdiacylglycerol-serine O-phosphatidyltransferase, EC 2.7.8.8
   CDP-1,2-diisoheptadecanoylglycerol (15-methyl-hexadecanoyl, iso-C17) + L-serine → CMP + H+ + Phosphatidylserine (15-methyl-hexadecanoyl, iso-C17)  (cytosol)

97. isoheptadecanoyl-phosphatidylserine decarboxylase, EC 4.1.1.65
   H+ + Phosphatidylserine (15-methyl-hexadecanoyl, iso-C17) → CO2 + Phosphatidylethanolamine (15-methyl-hexadecanoyl, iso-C17)  (cytosol)

98. isoheptadecanoyl-phosphatidic acid phosphatase, EC 3.1.3.4
   H2O + 1,2-diisoheptadecanoyl-sn-glycerol 3-phosphate (15-methyl-hexadecanoyl, iso-C17) → 1,2-Diisoheptadecanoyl-sn-glycerol + phosphate  (cytosol)

99. isoheptadecanoyl-Diacylglycerol kinase, EC 2.7.1.107
   1,2-Diisoheptadecanoyl-sn-glycerol + ATP → ADP + H+ + 1,2-diisoheptadecanoyl-sn-glycerol 3-phosphate (15-methyl-hexadecanoyl, iso-C17)  (cytosol)
   Genes: DH35_RS15860

100. glycerol-3-phosphate cytidylyltransferase, EC 2.7.7.39
   CTP + Glycerol 3-phosphate + H+ → CDPglycerol + Diphosphate  (cytosol)
   Genes: DH35_RS10250

101. Glycerol-3-Phosphate Dehydrogenase (NAD), EC 1.1.1.94
   Glycerol 3-phosphate + NAD+ ⇌ Dihydroxyacetone phosphate + H+ + NADH  (cytosol)
   Genes: DH35_RS15095

102. Alkaline Phosphatase, EC 3.1.3.1
   Dihydroxyacetone phosphate + H2O → glycerone + phosphate  (cytosol)
   Genes: DH35_RS06715

103. glycerol-3-phosphate dehydrogenase (NADP), EC 1.1.1.94
   Glycerol 3-phosphate + NADP+ → Dihydroxyacetone phosphate + H+ + NADPH  (cytosol)
   Genes: DH35_RS15095

104. glycerol-3-phosphate dehydrogenase (ubiquinone-8), EC 1.1.99.5
   Glycerol 3-phosphate + Ubiquinone-8 → Dihydroxyacetone phosphate + Ubiquinol-8  (cytosol)
   Genes: DH35_RS14120

105. glycerol-3-phosphate dehydrogenase (menaquinone-8), EC 1.1.99.5
   Glycerol 3-phosphate + Menaquinone 8 → Dihydroxyacetone phosphate + Menaquinol 8  (cytosol)
   Genes: DH35_RS14120

106. glycerol-3-phosphate dehydrogenase (demethylmenaquinone-8), EC 1.1.99.5
   2-Demethylmenaquinone 8 + Glycerol 3-phosphate → 2-Demethylmenaquinol 8 + Dihydroxyacetone phosphate  (cytosol)
   Genes: DH35_RS14120

107. glycerol 3 phosphate dehydrogenase FAD irreversible
   FAD + Glycerol 3-phosphate → Dihydroxyacetone phosphate + FADH2  (cytosol)
   Genes: DH35_RS14120

108. Phosphatidylserine syntase (n-C18:0), EC 2.7.8.8
   CDP-1,2-dioctadecanoylglycerol + L-serine → CMP + H+ + phosphatidylserine (dioctadecanoyl, n-C18:0)  (cytosol)

109. Phosphatidylserine decarboxylase (n-C18:0), EC 4.1.1.65
   H+ + phosphatidylserine (dioctadecanoyl, n-C18:0) → CO2 + phosphatidylethanolamine (dioctadecanoyl, n-C18:0)  (cytosol)

110. anteisopentadecanoyl-UDP-glucosyltransferase (monoglucosyl)
   1,2-Dianteisopentadecanoyl-sn-glycerol + UDPglucose ⇌ H+ + Monoglucosyl-1,2 dianteisopentadecanoylglycerol + UDP  (cytosol)
   Genes: DH35_RS11825

111. anteisopentadecanoyl-UDP-glucosyltransferase (diglucosyl)
   Monoglucosyl-1,2 dianteisopentadecanoylglycerol + UDPglucose ⇌ Diglucosyl-1,2 dianteisopentadecanoylglycerol + H+ + UDP  (cytosol)
   Genes: DH35_RS11825

112. 6-carboxyhexanoate-CoA ligase, EC 6.2.1.14
   ATP + CoA + Pimelate → AMP + Pimeloyl-CoA + Diphosphate  (cytosol)

113. diacylglycerol kinase (n-C12:0), EC 2.7.1.107
   1,2-Diacyl-sn-glycerol (didodecanoyl, n-C12:0) + ATP → ADP + H+ + 1,2-didodecanoyl-sn-glycerol 3-phosphate  (cytosol)
   Genes: DH35_RS15860

114. diacylglycerol kinase (n-C14:0), EC 2.7.1.107
   1,2-Diacyl-sn-glycerol (ditetradecanoyl, n-C14:0) + ATP → ADP + H+ + 1,2-ditetradecanoyl-sn-glycerol 3-phosphate  (cytosol)
   Genes: DH35_RS15860

115. diacylglycerol kinase (n-C14:1), EC 2.7.1.107
   1,2-Diacyl-sn-glycerol (ditetradec-7-enoyl, n-C14:1) + ATP → ADP + H+ + 1,2-ditetradec-7-enoyl-sn-glycerol 3-phosphate  (cytosol)
   Genes: DH35_RS15860

116. diacylglycerol kinase (n-C16:0), EC 2.7.1.107
   1,2-Diacyl-sn-glycerol (dihexadecanoyl, n-C16:0) + ATP → ADP + H+ + 1,2-dihexadecanoyl-sn-glycerol 3-phosphate  (cytosol)
   Genes: DH35_RS15860

117. diacylglycerol kinase (n-C16:1), EC 2.7.1.107
   1,2-Diacyl-sn-glycerol (dihexadec-9-enoyl, n-C16:1) + ATP → ADP + H+ + 1,2-dihexadec-9-enoyl-sn-glycerol 3-phosphate  (cytosol)
   Genes: DH35_RS15860

118. diacylglycerol kinase (n-C18:1), EC 2.7.1.107
   1,2-Diacyl-sn-glycerol (dioctadec-11-enoyl, n-C18:1) + ATP → ADP + H+ + 1,2-dioctadec-11-enoyl-sn-glycerol 3-phosphate  (cytosol)
   Genes: DH35_RS15860

119. Glycerophosphodiester Phosphodiesterase (Glycerophosphocholine), EC 3.1.4.2, 3.1.4.46
   sn-Glycero-3-phosphocholine + H2O → Choline + Glycerol 3-phosphate + H+  (cytosol)
   Genes: (DH35_RS12330 or DH35_RS16580 or DH35_RS07325) or (DH35_RS08155 or DH35_RS11525)

120. anteisopentadecanoyl-Diacylglycerol kinase, EC 2.7.1.107
   1,2-Dianteisopentadecanoyl-sn-glycerol + ATP → ADP + H+ + 1,2-dianteisopentadecanoyl-sn-glycerol 3-phosphate (12-methyl-tetradecanoyl, anteiso-C15)  (cytosol)
   Genes: DH35_RS15860

121. isohexadecanoyl-Diacylglycerol kinase, EC 2.7.1.107
   1,2-Diisohexadecanoyl-sn-glycerol + ATP → ADP + H+ + 1,2-diisohexadecanoyl-sn-glycerol 3-phosphate (14-methyl-pentadecanoyl, iso-C16)  (cytosol)
   Genes: DH35_RS15860

122. isopentadecanoyl-Diacylglycerol kinase, EC 2.7.1.107
   1,2-Diisopentadecanoyl-sn-glycerol + ATP → ADP + H+ + 1,2-diisopentadecanoyl-sn-glycerol 3-phosphate (13-methyl-tetradecanoyl, iso-C15)  (cytosol)
   Genes: DH35_RS15860

123. isotetradecanoyl-Diacylglycerol kinase, EC 2.7.1.107
   1,2-Diisotetradecanoyl-sn-glycerol + ATP → ADP + H+ + 1,2-diisotetradecanoyl-sn-glycerol 3-phosphate (12-methyl-tridecanoyl, iso-C14)  (cytosol)
   Genes: DH35_RS15860

124. Lysophospholipase L1 (2-acylglycerophosphoethanolamine, n-C12:0), EC 3.1.1.5
   1-Acyl-sn-glycero-3-phosphoethanolamine (n-C12:0) + H2O → laurate + sn-Glycero-3-phosphoethanolamine + H+  (cytosol)
   Genes: DH35_RS16820 or DH35_RS14125

125. Glycerophosphodiester phosphodiesterase (Glycerophosphoethanolamine), EC 3.1.4.46
   sn-Glycero-3-phosphoethanolamine + H2O → Ethanolamine + Glycerol 3-phosphate + H+  (cytosol)
   Genes: (DH35_RS07325 or DH35_RS16580 or DH35_RS12330) or (DH35_RS08155 or DH35_RS11525)

126. Lysophospholipase L1 (2-acylglycerophosphoethanolamine, n-C14:0), EC 3.1.1.5
   1-Acyl-sn-glycero-3-phosphoethanolamine (n-C14:0) + H2O → sn-Glycero-3-phosphoethanolamine + H+ + tetradecanoate (n-C14:0)  (cytosol)
   Genes: DH35_RS14125 or DH35_RS16820

127. Lysophospholipase L1 (2-acylglycerophosphoethanolamine, n-C14:1), EC 3.1.1.5
   1-Acyl-sn-glycero-3-phosphoethanolamine (n-C14:1) + H2O → sn-Glycero-3-phosphoethanolamine + H+ + tetradecenoate (n-C14:1)  (cytosol)
   Genes: DH35_RS16820 or DH35_RS14125

128. Lysophospholipase L1 (2-acylglycerophosphoethanolamine, n-C16:0), EC 3.1.1.5
   1-Acyl-sn-glycero-3-phosphoethanolamine (n-C16:0) + H2O → sn-Glycero-3-phosphoethanolamine + H+ + Hexadecanoate (n-C16:0)  (cytosol)
   Genes: DH35_RS16820 or DH35_RS14125

129. Lysophospholipase L1 (2-acylglycerophosphoethanolamine, n-C16:1), EC 3.1.1.5
   1-Acyl-sn-glycero-3-phosphoethanolamine (n-C16:1) + H2O → sn-Glycero-3-phosphoethanolamine + H+ + Hexadecenoate (n-C16:1)  (cytosol)
   Genes: DH35_RS14125 or DH35_RS16820

130. Lysophospholipase L1 (2-acylglycerophosphoethanolamine, n-C18:0), EC 3.1.1.5
   1-Acyl-sn-glycero-3-phosphoethanolamine (n-C18:0) + H2O → sn-Glycero-3-phosphoethanolamine + H+ + octadecanoate (n-C18:0)  (cytosol)
   Genes: DH35_RS14125 or DH35_RS16820

131. Lysophospholipase L1 (2-acylglycerophosphoethanolamine, n-C18:1), EC 3.1.1.5
   1-Acyl-sn-glycero-3-phosphoethanolamine (n-C18:1) + H2O → sn-Glycero-3-phosphoethanolamine + H+ + octadecenoate (n-C18:1)  (cytosol)
   Genes: DH35_RS14125 or DH35_RS16820

132. Lysophospholipase L1 (2-acylglycerophosphoglycerol, n-C12:0), EC 3.1.1.5
   1-Acyl-sn-glycero-3-phosphoglycerol (n-C12:0) + H2O → laurate + Glycerophosphoglycerol + H+  (cytosol)
   Genes: DH35_RS14125 or DH35_RS16820

133. Glycerophosphodiester phosphodiesterase (Glycerophosphoglycerol), EC 3.1.4.46
   Glycerophosphoglycerol + H2O → Glycerol 3-phosphate + Glycerol + H+  (cytosol)
   Genes: (DH35_RS12330 or DH35_RS07325 or DH35_RS16580) or (DH35_RS08155 or DH35_RS11525)

134. Lysophospholipase L1 (2-acylglycerophosphoglycerol, n-C14:0), EC 3.1.1.5
   1-Acyl-sn-glycero-3-phosphoglycerol (n-C14:0) + H2O → Glycerophosphoglycerol + H+ + tetradecanoate (n-C14:0)  (cytosol)
   Genes: DH35_RS16820 or DH35_RS14125

135. Lysophospholipase L1 (2-acylglycerophosphoglycerol, n-C14:1), EC 3.1.1.5
   1-Acyl-sn-glycero-3-phosphoglycerol (n-C14:1) + H2O → Glycerophosphoglycerol + H+ + tetradecenoate (n-C14:1)  (cytosol)
   Genes: DH35_RS14125 or DH35_RS16820

136. Lysophospholipase L1 (2-acylglycerophosphoglycerol, n-C16:0), EC 3.1.1.5
   1-Acyl-sn-glycero-3-phosphoglycerol (n-C16:0) + H2O → Glycerophosphoglycerol + H+ + Hexadecanoate (n-C16:0)  (cytosol)
   Genes: DH35_RS16820 or DH35_RS14125

137. Lysophospholipase L1 (2-acylglycerophosphoglycerol, n-C16:1), EC 3.1.1.5
   1-Acyl-sn-glycero-3-phosphoglycerol (n-C16:1) + H2O → Glycerophosphoglycerol + H+ + Hexadecenoate (n-C16:1)  (cytosol)
   Genes: DH35_RS16820 or DH35_RS14125

138. Lysophospholipase L1 (2-acylglycerophosphoglycerol, n-C18:0), EC 3.1.1.5
   1-Acyl-sn-glycero-3-phosphoglycerol (n-C18:0) + H2O → Glycerophosphoglycerol + H+ + octadecanoate (n-C18:0)  (cytosol)
   Genes: DH35_RS14125 or DH35_RS16820

139. Lysophospholipase L1 (2-acylglycerophosphoglycerol, n-C18:1), EC 3.1.1.5
   1-Acyl-sn-glycero-3-phosphoglycerol (n-C18:1) + H2O → Glycerophosphoglycerol + H+ + octadecenoate (n-C18:1)  (cytosol)
   Genes: DH35_RS16820 or DH35_RS14125

140. Lysophospholipase L2 (2-acylglycerophosphotidate, n-C12:0), EC 3.1.1.5
   2-dodecanoyl-sn-glycerol 3-phosphate + H2O → laurate + Glycerol 3-phosphate + 2 H+  (cytosol)
   Genes: DH35_RS14125 or DH35_RS16820

141. Lysophospholipase L2 (2-acylglycerophosphotidate, n-C14:0), EC 3.1.1.5
   2-tetradecanoyl-sn-glycerol 3-phosphate + H2O → Glycerol 3-phosphate + 2 H+ + tetradecanoate (n-C14:0)  (cytosol)
   Genes: DH35_RS14125 or DH35_RS16820

142. Lysophospholipase L2 (2-acylglycerophosphotidate, n-C14:1), EC 3.1.1.5
   2-tetradec-7-enoyl-sn-glycerol 3-phosphate + H2O → Glycerol 3-phosphate + 2 H+ + tetradecenoate (n-C14:1)  (cytosol)
   Genes: DH35_RS16820 or DH35_RS14125

143. Lysophospholipase L2 (2-acylglycerophosphotidate, n-C16:0), EC 3.1.1.5
   2-hexadecanoyl-sn-glycerol 3-phosphate + H2O → Glycerol 3-phosphate + 2 H+ + Hexadecanoate (n-C16:0)  (cytosol)
   Genes: DH35_RS14125 or DH35_RS16820

144. Lysophospholipase L2 (2-acylglycerophosphotidate, n-C16:1), EC 3.1.1.5
   2-hexadec-9-enoyl-sn-glycerol 3-phosphate + H2O → Glycerol 3-phosphate + 2 H+ + Hexadecenoate (n-C16:1)  (cytosol)
   Genes: DH35_RS16820 or DH35_RS14125

145. Lysophospholipase L2 (2-acylglycerophosphotidate, n-C18:0), EC 3.1.1.5
   2-octadecanoyl-sn-glycerol 3-phosphate + H2O → Glycerol 3-phosphate + 2 H+ + octadecanoate (n-C18:0)  (cytosol)
   Genes: DH35_RS14125 or DH35_RS16820

146. Lysophospholipase L2 (2-acylglycerophosphotidate, n-C18:1), EC 3.1.1.5
   2-octadec-11-enoyl-sn-glycerol 3-phosphate + H2O → Glycerol 3-phosphate + 2 H+ + octadecenoate (n-C18:1)  (cytosol)
   Genes: DH35_RS14125 or DH35_RS16820

147. Lysophospholipase L2 (2-acylglycerophosphoethanolamine, n-C12:0), EC 3.1.1.5
   2-Acyl-sn-glycero-3-phosphoethanolamine (n-C12:0) + H2O → laurate + sn-Glycero-3-phosphoethanolamine + H+  (cytosol)
   Genes: DH35_RS16820 or DH35_RS14125

148. Lysophospholipase L2 (2-acylglycerophosphoethanolamine, n-C14:0), EC 3.1.1.5
   2-Acyl-sn-glycero-3-phosphoethanolamine (n-C14:0) + H2O → sn-Glycero-3-phosphoethanolamine + H+ + tetradecanoate (n-C14:0)  (cytosol)
   Genes: DH35_RS14125 or DH35_RS16820

149. Lysophospholipase L2 (2-acylglycerophosphoethanolamine, n-C14:1), EC 3.1.1.5
   2-Acyl-sn-glycero-3-phosphoethanolamine (n-C14:1) + H2O → sn-Glycero-3-phosphoethanolamine + H+ + tetradecenoate (n-C14:1)  (cytosol)
   Genes: DH35_RS14125 or DH35_RS16820

150. Lysophospholipase L2 (2-acylglycerophosphoethanolamine, n-C16:0), EC 3.1.1.5
   2-Acyl-sn-glycero-3-phosphoethanolamine (n-C16:0) + H2O → sn-Glycero-3-phosphoethanolamine + H+ + Hexadecanoate (n-C16:0)  (cytosol)
   Genes: DH35_RS14125 or DH35_RS16820

151. Lysophospholipase L2 (2-acylglycerophosphoethanolamine, n-C16:1), EC 3.1.1.5
   2-Acyl-sn-glycero-3-phosphoethanolamine (n-C16:1) + H2O → sn-Glycero-3-phosphoethanolamine + H+ + Hexadecenoate (n-C16:1)  (cytosol)
   Genes: DH35_RS16820 or DH35_RS14125

152. Lysophospholipase L2 (2-acylglycerophosphoethanolamine, n-C18:0), EC 3.1.1.5
   2-Acyl-sn-glycero-3-phosphoethanolamine (n-C18:0) + H2O → sn-Glycero-3-phosphoethanolamine + H+ + octadecanoate (n-C18:0)  (cytosol)
   Genes: DH35_RS16820 or DH35_RS14125

153. Lysophospholipase L2 (2-acylglycerophosphoethanolamine, n-C18:1), EC 3.1.1.5
   2-Acyl-sn-glycero-3-phosphoethanolamine (n-C18:1) + H2O → sn-Glycero-3-phosphoethanolamine + H+ + octadecenoate (n-C18:1)  (cytosol)
   Genes: DH35_RS16820 or DH35_RS14125

154. Lysophospholipase L2 (2-acylglycerophosphoglycerol, n-C12:0), EC 3.1.1.5
   2-Acyl-sn-glycero-3-phosphoglycerol (n-C12:0) + H2O → laurate + Glycerophosphoglycerol + H+  (cytosol)
   Genes: DH35_RS16820 or DH35_RS14125

155. Lysophospholipase L2 (2-acylglycerophosphoglycerol, n-C14:0), EC 3.1.1.5
   2-Acyl-sn-glycero-3-phosphoglycerol (n-C14:0) + H2O → Glycerophosphoglycerol + H+ + tetradecanoate (n-C14:0)  (cytosol)
   Genes: DH35_RS16820 or DH35_RS14125

156. Lysophospholipase L2 (2-acylglycerophosphoglycerol, n-C14:1), EC 3.1.1.5
   2-Acyl-sn-glycero-3-phosphoglycerol (n-C14:1) + H2O → Glycerophosphoglycerol + H+ + tetradecenoate (n-C14:1)  (cytosol)
   Genes: DH35_RS16820 or DH35_RS14125

157. Lysophospholipase L2 (2-acylglycerophosphoglycerol, n-C16:0), EC 3.1.1.5
   2-Acyl-sn-glycero-3-phosphoglycerol (n-C16:0) + H2O → Glycerophosphoglycerol + H+ + Hexadecanoate (n-C16:0)  (cytosol)
   Genes: DH35_RS16820 or DH35_RS14125

158. Lysophospholipase L2 (2-acylglycerophosphoglycerol, n-C16:1), EC 3.1.1.5
   2-Acyl-sn-glycero-3-phosphoglycerol (n-C16:1) + H2O → Glycerophosphoglycerol + H+ + Hexadecenoate (n-C16:1)  (cytosol)
   Genes: DH35_RS16820 or DH35_RS14125

159. Lysophospholipase L2 (2-acylglycerophosphoglycerol, n-C18:0), EC 3.1.1.5
   2-Acyl-sn-glycero-3-phosphoglycerol (n-C18:0) + H2O → Glycerophosphoglycerol + H+ + octadecanoate (n-C18:0)  (cytosol)
   Genes: DH35_RS16820 or DH35_RS14125

160. Lysophospholipase L2 (2-acylglycerophosphoglycerol, n-C18:1), EC 3.1.1.5
   2-Acyl-sn-glycero-3-phosphoglycerol (n-C18:1) + H2O → Glycerophosphoglycerol + H+ + octadecenoate (n-C18:1)  (cytosol)
   Genes: DH35_RS16820 or DH35_RS14125

Genes: DH35_RS13770, DH35_RS16610, DH35_RS11825, DH35_RS06715, DH35_RS14350, DH35_RS17955, DH35_RS15860, DH35_RS13925, DH35_RS13765, DH35_RS14530, DH35_RS10250, DH35_RS15095, DH35_RS14120, DH35_RS14115, DH35_RS12330, DH35_RS16580, DH35_RS07325, DH35_RS08155, DH35_RS11525, DH35_RS14125, DH35_RS16820, DH35_RS14035